Chondroitin / heparan sulfate biosynthesis in Homo sapiens
Subsystem of model (SysBioChalmers/EnzymeConstrained_humanModels), a genome-scale metabolic model of Homo sapiens. It holds 43 reactions and 44 genes.

- [protein]-L-serine + UDP-xylose -> H+ + UDP + Xyl-L-Ser-[protein] in the endoplasmic reticulum. HMR_7200 (EC 2.4.2.26), encoded by XYLT2 or XYLT1.
- UDP-galactose + Xyl-L-Ser-[protein] -> Gal-Xyl-L-Ser-[protein] + H+ + UDP in the Golgi apparatus. HMR_7202 (EC 2.4.1.133), encoded by B4GALT7.
- Gal-Xyl-L-Ser-[protein] + UDP-galactose -> Gal2-Xyl-L-Ser-[protein] + H+ + UDP in the Golgi apparatus. HMR_7203 (EC 2.4.1.134), encoded by B3GALT6.
- Gal2-Xyl-L-Ser-[protein] + UDP-glucuronate -> 3-beta-D-glucuronosyl-3-beta-D-galactosyl-4-beta-D-galactosyl-O-beta-D-xylosylprotein + H+ + UDP in the Golgi apparatus. HMR_7205 (EC 2.4.1.135), encoded by B3GAT1 or B3GAT2 or B3GAT3.
- 3-beta-D-glucuronosyl-3-beta-D-galactosyl-4-beta-D-galactosyl-O-beta-D-xylosylprotein + UDP-N-acetyl-D-galactosamine -> chondroitin sulfate precursor (GalNAc-GlcA-(Gal)2-Xyl-L-Ser (protein)) + H+ + UDP in the Golgi apparatus. HMR_7206 (EC 2.4.1.174), encoded by CSGALNACT1 or CSGALNACT2.
- chondroitin sulfate precursor (GalNAc-GlcA-(Gal)2-Xyl-L-Ser (protein)) + 2 PAPS -> chondroitin sulfate A (GalNAc4S-GlcA), B (IdoA2S-GalNAc4S), and E (GalNAc4,6diS-GlcA), precursor 1 + 2 PAP in the Golgi apparatus. HMR_7491 (EC 2.8.2.5, 2.8.2.35), encoded by CHST12 or CHST14 or CHST11 or CHST13.
- chondroitin sulfate A (GalNAc4S-GlcA), B (IdoA2S-GalNAc4S), and E (GalNAc4,6diS-GlcA), precursor 1 + 2 PAPS -> chondroitin sulfate E (GalNAc4,6diS-GlcA), precursor 2 + 2 PAP in the Golgi apparatus. HMR_7492 (EC 2.8.2.17), encoded by CHST7.
- chondroitin sulfate E (GalNAc4,6diS-GlcA), precursor 2 + UDP-glucuronate -> chondroitin sulfate E (GalNAc4,6diS-GlcA), precursor 3 + H+ + UDP in the Golgi apparatus. HMR_7493 (EC 2.4.1.175, 2.4.1.226), encoded by CHPF2 or CHPF or CHSY1 or CHSY3.
- chondroitin sulfate E (GalNAc4,6diS-GlcA), precursor 3 + UDP-N-acetylglucosamine -> chondroitin sulfate E (GalNAc4,6diS-GlcA), precursor 4 + H+ + UDP in the Golgi apparatus. HMR_7494 (EC 2.4.1.226), encoded by CHPF or CHSY1 or CSGALNACT1 or CSGALNACT2 or CHSY3.
- chondroitin sulfate E (GalNAc4,6diS-GlcA), precursor 4 + PAPS -> chondroitin sulfate E (GalNAc4,6diS-GlcA), precursor 5a + PAP in the Golgi apparatus. HMR_7551, encoded by CHST12 or CHST14 or CHST11 or CHST13.
- chondroitin sulfate E (GalNAc4,6diS-GlcA), precursor 5a + PAPS -> chondroitin sulfate E (GalNAc4,6diS-GlcA) proteoglycan + PAP in the Golgi apparatus. HMR_7553 (EC 2.8.2.17), encoded by CHST7.
- chondroitin sulfate E (GalNAc4,6diS-GlcA), precursor 4 + PAPS -> chondroitin sulfate E (GalNAc4,6diS-GlcA), precursor 5b + PAP in the Golgi apparatus. HMR_7552 (EC 2.8.2.17, 2.8.2.33), encoded by CHST3 or CHST7 or CHST15.
- chondroitin sulfate A (GalNAc4S-GlcA), B (IdoA2S-GalNAc4S), and E (GalNAc4,6diS-GlcA), precursor 1 + UDP-glucuronate -> chondroitin sulfate A (GalNAc4S-GlcA) and B (IdoA2S-GalNAc4S), precursor 2 + H+ + UDP in the Golgi apparatus. HMR_7495 (EC 2.4.1.175, 2.4.1.226), encoded by CHPF2 or CHPF or CHSY1 or CHSY3.
- chondroitin sulfate A (GalNAc4S-GlcA) and B (IdoA2S-GalNAc4S), precursor 2 + UDP-N-acetylglucosamine -> chondroitin sulfate A (GalNAc4S-GlcA) and B (IdoA2S-GalNAc4S), precursor 3 + H+ + UDP in the Golgi apparatus. HMR_7496 (EC 2.4.1.226), encoded by CHPF or CHSY1 or CSGALNACT1 or CSGALNACT2 or CHSY3.
- chondroitin sulfate A (GalNAc4S-GlcA) and B (IdoA2S-GalNAc4S), precursor 3 -> chondroitin sulfate B (IdoA2S-GalNAc4S), precursor 4 in the Golgi apparatus. HMR_7497, no gene assigned.
- chondroitin sulfate B (IdoA2S-GalNAc4S), precursor 4 + PAPS -> chondroitin sulfate B (IdoA2S-GalNAc4s), precursor 5 + PAP in the Golgi apparatus. HMR_7509 (EC 2.8.2.5, 2.8.2.35), encoded by CHST12 or CHST14 or CHST11 or CHST13.
- chondroitin sulfate B (IdoA2S-GalNAc4s), precursor 5 + PAPS -> chondroitin sulfate B - dermatan sulfate (IdoA2S-GalNAc4S) proteoglycan + PAP in the Golgi apparatus. HMR_7510 (EC 5.1.3.19, 2.8.2.-), encoded by DSE or UST.
- chondroitin sulfate A (GalNAc4S-GlcA) and B (IdoA2S-GalNAc4S), precursor 3 + PAPS -> chondroitin sulfate A (GalNAc4S-GlcA) proteoglycan + PAP in the Golgi apparatus. HMR_7498, encoded by CHST12 or CHST14 or CHST11 or CHST13.
- chondroitin sulfate precursor (GalNAc-GlcA-(Gal)2-Xyl-L-Ser (protein)) + 2 PAPS -> chondroitin sulfate C (GalNAc6S-GlcA) and D (GlcNAc6S-GlcA2S), precursor 1 + 2 PAP in the Golgi apparatus. HMR_7519 (EC 2.8.2.17, 2.8.2.33), encoded by CHST3 or CHST7 or CHST15.
- chondroitin sulfate C (GalNAc6S-GlcA) and D (GlcNAc6S-GlcA2S), precursor 1 + UDP-glucuronate -> chondroitin sulfate C (GalNAc6S-GlcA), precursor 2 + H+ + UDP in the Golgi apparatus. HMR_7520 (EC 2.4.1.175, 2.4.1.226), encoded by CHPF2 or CHPF or CHSY1 or CHSY3.
- chondroitin sulfate C (GalNAc6S-GlcA), precursor 2 + UDP-N-acetylglucosamine -> chondroitin sulfate C (GalNAc6S-GlcA), precursor 3 + H+ + UDP in the Golgi apparatus. HMR_7521 (EC 2.4.1.226), encoded by CHPF or CHSY1 or CSGALNACT1 or CSGALNACT2 or CHSY3.
- chondroitin sulfate C (GalNAc6S-GlcA), precursor 3 + PAPS -> chondroitin sulfate C (GalNAc6S-GlcA) proteoglycan + PAP in the Golgi apparatus. HMR_7522 (EC 2.8.2.17, 2.8.2.33), encoded by CHST3 or CHST7 or CHST15.
- chondroitin sulfate C (GalNAc6S-GlcA) and D (GlcNAc6S-GlcA2S), precursor 1 + PAPS -> chondroitin sulfate D (GlcNAc6S-GlcA2S) precursor 2 + PAP in the Golgi apparatus. HMR_7534 (EC 2.8.2.-), encoded by UST.
- chondroitin sulfate D (GlcNAc6S-GlcA2S) precursor 2 + UDP-glucuronate -> chondroitin sulfate D (GlcNAc6S-GlcA2S), precursor 3 + H+ + UDP in the Golgi apparatus. HMR_7535 (EC 2.4.1.175, 2.4.1.226), encoded by CHPF2 or CHPF or CHSY1 or CHSY3.
- chondroitin sulfate D (GlcNAc6S-GlcA2S), precursor 3 + UDP-N-acetylglucosamine -> chondroitin sulfate D (GlcNAc6S-GlcA2S), precursor 4 + H+ + UDP in the Golgi apparatus. HMR_7536 (EC 2.4.1.226), encoded by CHPF or CHSY1 or CSGALNACT1 or CSGALNACT2 or CHSY3.
- chondroitin sulfate D (GlcNAc6S-GlcA2S), precursor 4 + PAPS -> chondroitin sulfate D (GlcNAc6S-GlcA2S), precursor 5 + PAP in the Golgi apparatus. HMR_7537 (EC 2.8.2.17, 2.8.2.33), encoded by CHST3 or CHST7 or CHST15.
- chondroitin sulfate D (GlcNAc6S-GlcA2S), precursor 5 + PAPS -> chondroitin sulfate D (GlcNAc6S-GlcA2S) proteoglycan + PAP in the Golgi apparatus. HMR_7538 (EC 2.8.2.-), encoded by UST.
- 3-beta-D-glucuronosyl-3-beta-D-galactosyl-4-beta-D-galactosyl-O-beta-D-xylosylprotein + UDP-N-acetylglucosamine -> H+ + heparan sulfate, precursor 1 + UDP in the Golgi apparatus. HMR_7207 (EC 2.4.1.223), encoded by EXTL3 or EXTL2.
- heparan sulfate, precursor 1 + UDP-glucuronate -> H+ + heparan sulfate, precursor 2 + UDP in the Golgi apparatus. HMR_7208 (EC 2.4.1.224, 2.4.1.225), encoded by EXT2 or EXT1.
- heparan sulfate, precursor 2 + UDP-N-acetylglucosamine -> H+ + heparan sulfate, precursor 3 + UDP in the Golgi apparatus. HMR_7209 (EC 2.4.1.223, 2.4.1.224, 2.4.1.225), encoded by EXTL3 or EXT2 or EXTL1 or EXT1.
- heparan sulfate, precursor 3 + UDP-glucuronate -> H+ + heparan sulfate, precursor 4 + UDP in the Golgi apparatus. HMR_7210 (EC 2.4.1.224, 2.4.1.225), encoded by EXT2 or EXT1.
- heparan sulfate, precursor 4 + UDP-N-acetylglucosamine -> H+ + heparan sulfate, precursor 5 + UDP in the Golgi apparatus. HMR_7211 (EC 2.4.1.223, 2.4.1.224, 2.4.1.225), encoded by EXTL3 or EXT2 or EXTL1 or EXT1.
- heparan sulfate, precursor 5 + UDP-glucuronate -> H+ + heparan sulfate, precursor 6 + UDP in the Golgi apparatus. HMR_7212 (EC 2.4.1.224, 2.4.1.225), encoded by EXT2 or EXT1.
- heparan sulfate, precursor 6 + UDP-N-acetylglucosamine -> H+ + heparan sulfate, precursor 7 + UDP in the Golgi apparatus. HMR_7213 (EC 2.4.1.223, 2.4.1.224, 2.4.1.225), encoded by EXTL3 or EXT2 or EXTL1 or EXT1.
- heparan sulfate, precursor 7 + UDP-glucuronate -> H+ + heparan sulfate, precursor 8 + UDP in the Golgi apparatus. HMR_7214 (EC 2.4.1.224, 2.4.1.225), encoded by EXT2 or EXT1.
- heparan sulfate, precursor 8 + UDP-N-acetylglucosamine -> H+ + heparan sulfate, precursor 9 + UDP in the Golgi apparatus. HMR_7215 (EC 2.4.1.223, 2.4.1.224, 2.4.1.225), encoded by EXTL3 or EXT2 or EXTL1 or EXT1.
- 4 H2O + heparan sulfate, precursor 9 + 4 PAPS -> 4 acetate + heparan sulfate, precursor 10 + 4 PAP in the Golgi apparatus. HMR_7216 (EC 2.8.2.8), encoded by NDST1 or NDST4 or NDST3 or NDST2 or ENSG00000272916.
- heparan sulfate, precursor 10 -> heparan sulfate, precursor 11 in the Golgi apparatus. HMR_7217 (EC 5.1.3.17), encoded by GLCE.
- heparan sulfate, precursor 11 + 2 PAPS -> heparan sulfate, precursor 12 + 2 PAP in the Golgi apparatus. HMR_7218 (EC 2.8.2.-), encoded by HS2ST1.
- heparan sulfate, precursor 12 + 3 PAPS -> heparan sulfate, precursor 13 + 3 PAP in the Golgi apparatus. HMR_7219 (EC 2.8.2.-), encoded by HS6ST1 or HS6ST2 or HS6ST3.
- heparan sulfate, precursor 13 + PAPS -> heparan sulfate, precursor 14 + PAP in the Golgi apparatus. HMR_7220 (EC 2.8.2.23), encoded by HS3ST1 or HS3ST4 or HS3ST5.
- heparan sulfate, precursor 14 + PAPS -> heparan sulfate, precursor 15 + PAP in the Golgi apparatus. HMR_7221 (EC 2.8.2.23, 2.8.2.29), encoded by HS3ST2 or HS3ST4 or HS3ST5.
- heparan sulfate, precursor 15 + PAPS -> heparan sulfate proteoglycan + PAP in the Golgi apparatus. HMR_7222 (EC 2.8.2.23, 2.8.2.30), encoded by HS3ST1 or HS3ST3B1 or HS3ST3A1 or HS3ST6 or HS3ST4 or HS3ST5.

Genes: XYLT2, XYLT1, B4GALT7, B3GALT6, B3GAT1, B3GAT2, B3GAT3, CSGALNACT1, CSGALNACT2, EXTL3, EXTL2, EXT2, EXT1, EXTL1, NDST1, NDST4, NDST3, NDST2, ENSG00000272916, GLCE, HS2ST1, HS6ST1, HS6ST2, HS6ST3, HS3ST1, HS3ST4, HS3ST5, HS3ST2, HS3ST3B1, HS3ST3A1, HS3ST6, CHST12, CHST14, CHST11, CHST13, CHST7, CHPF2, CHPF, CHSY1, CHSY3, DSE, UST, CHST3, CHST15